Vitamin B12 metabolism in Enterobacter hormaechei YT2
Subsystem of AGORA 1.03 Enterobacter hormaechei YT2, a genome-scale metabolic model of Enterobacter hormaechei YT2. It holds 17 reactions and 10 genes.

reaction | equation | compartment | EC | gene rule | PMID
CBIAT: Cobinamide adenyltransferase | ATP + Cobinamide + proton <-> Adenosyl cobinamide + triphosphate(5-) | cytosol | 2.5.1.17 | g.25881.CDS.1710 | -
ADOCBIK: Adenosyl cobinamide kinase | Adenosyl cobinamide + ATP -> Adenosyl cobinamide phosphate + ADP + proton | cytosol | 2.7.1.156 | g.25881.CDS.2769 | -
ACBIPGT: Adenosyl cobinamide phosphate guanyltransferase | Adenosyl cobinamide phosphate + GTP + proton -> Adenosine-GDP-cobinamide + Diphosphate | cytosol | 2.7.7.62 | unknown gene | -
ADOCBLS: Adenosylcobalamin 5-phosphate synthase | Adenosine-GDP-cobinamide + N1-(alpha-D-ribosyl)-5,6-dimethylbenzimidazole -> Adenosylcobalamin + GMP + proton | cytosol | 2.7.8.26 | unknown gene | -
ADOCBIK2: Adenosyl cobinamide kinase (GTP) | Adenosyl cobinamide + GTP -> Adenosyl cobinamide phosphate + GDP + proton | cytosol | - | g.25881.CDS.2769 | -
CPC8MM: precorrin-8X methylmutase | cobalt-precorrin 8 <-> Cobyrinate | cytosol | 5.4.99.60 | g.25881.CDS.4148 | -
CPPPGO2: Oxygen Independent coproporphyrinogen-III oxidase | 2 S-Adenosyl-L-methionine + Coproporphyrinogen III -> 2 carbon dioxide + 2 5-Deoxyadenosine + 2 L-methionine + Protoporphyrinogen IX | cytosol | 1.3.98.3, 1.3.99.22 | g.25881.CDS.4157 | -
PPPGO3: protoporphyrinogen oxidase (anaerobic) | 3 Fumarate + Protoporphyrinogen IX -> Protoporphyrin + 3 Succinate | cytosol | 1.3.3.4 | g.25881.CDS.3150 | -
CYRDAR: cob(II)yrinic acid a,c-diamide reductase | 2 Cob(II)yrinate a,c diamide + Nicotinamide adenine dinucleotide - reduced -> 2 Cob(I)yrinate a,c diamide + proton + Nicotinamide adenine dinucleotide | cytosol | - | 1259823.3.peg.1382 | -
CYRDAAT: cob(I)yrinic acid a,c-diamide adenosyltransferase | ATP + Cob(I)yrinate a,c diamide + proton -> Adenosyl cobyrinate diamide + triphosphate(5-) | cytosol | 2.5.1.17 | 1259823.3.peg.1382 | -
PC8XM: precorrin-8X methylmutase | proton + Precorrin 8 -> Hydrogenobyrinate | cytosol | 5.4.99.61 | g.25881.CDS.4148 | -
RZ5PP: alpha-ribazole 5-phosphate phosphatase | N1-(5-Phospho-alpha-D-ribosyl)-5,6-dimethylbenzimidazole + Water -> hydrogenphosphate + N1-(alpha-D-ribosyl)-5,6-dimethylbenzimidazole | cytosol | 3.1.3.73 | unknown gene | -
UPP3MT3: S adenosyl L methionine uroporphyrinogen III C methyltransferase | S-Adenosyl-L-methionine + Uroporphyrinogen III <-> S-Adenosyl-L-homocysteine + proton + Precorrin 1 | cytosol | - | g.25881.CDS.3474 or g.25881.CDS.857 | -
P1CM: S adenosyl L methionine precorrin 1 C methyltransferase | S-Adenosyl-L-methionine + Precorrin 1 <-> S-Adenosyl-L-homocysteine + dihydrosirohydrochlorin | cytosol | - | g.25881.CDS.857 or g.25881.CDS.3474 | -
SHCHCC: sirohydrochlorin cobaltochelatase | Co2+ + dihydrosirohydrochlorin -> cobalt-precorrin 2 + 3 proton | cytosol | 4.99.1.3 | 1259823.3.peg.304 or 1259823.3.peg.3550 | -
SHCHD2: sirohydrochlorin dehydrogenase (NAD) | dihydrosirohydrochlorin + Nicotinamide adenine dinucleotide -> proton + Nicotinamide adenine dinucleotide - reduced + sirohydrochlorin | cytosol | 1.3.1.76 | unknown gene | -
SHCHF: sirohydrochlorin ferrochelatase | Fe2+ + sirohydrochlorin -> 3 proton + Siroheme | cytosol | 4.99.1.4 | g.25881.CDS.857 or g.25881.CDS.3474 | -